Calvin-Benson cycle, pentose phosphate pathway in Arabidopsis thaliana
Subsystem of ArabidopsisCoreModel (ankueken/network_reduction_by_balanced_complexes), a genome-scale metabolic model of Arabidopsis thaliana. It holds 8 reactions and 6 genes.

1. F6P transketolase, EC 2.2.1.1
   Glyceraldehyde 3-phosphate + Fructose 6-phosphate -> Erythrose 4-phosphate + Xylulose 5-phosphate  (chloroplast)
   Genes: 2* (AT3G60750 or AT2G45290)

2. F6P transketolase, EC 2.2.1.1
   Erythrose 4-phosphate + Xylulose 5-phosphate -> Glyceraldehyde 3-phosphate + Fructose 6-phosphate  (chloroplast)
   Genes: 2* (AT3G60750 or AT2G45290)

3. S7P transketolase, EC 2.2.1.1
   Glyceraldehyde 3-phosphate + Sedoheptulose 7-phosphate -> Xylulose 5-phosphate + Ribose 5-phosphate  (chloroplast)
   Genes: 2* (AT3G60750 or AT2G45290)

4. R5P isomerase, EC 5.3.1.6
   Ribose 5-phosphate -> Ribulose 5-phosphate  (chloroplast)
   Genes: 2* (EMB3119 [AT3G04790])

5. Ru5P epimerase, EC 5.1.3.1
   Ribulose 5-phosphate -> Xylulose 5-phosphate  (chloroplast)
   Genes: 8* (RPE [AT5G61410])

6. Ru5P epimerase, EC 5.1.3.1
   Xylulose 5-phosphate -> Ribulose 5-phosphate  (chloroplast)
   Genes: 8* (RPE [AT5G61410])

7. R5P isomerase, EC 5.3.1.6
   Ribulose 5-phosphate -> Ribose 5-phosphate  (chloroplast)
   Genes: 2* (EMB3119 [AT3G04790])

8. S7P transketolase, EC 2.2.1.1
   Xylulose 5-phosphate + Ribose 5-phosphate -> Glyceraldehyde 3-phosphate + Sedoheptulose 7-phosphate  (chloroplast)
   Genes: 2* (AT3G60750 or AT2G45290)